Nitrogen cycle - Rhodococcus sp. DN22
KEGG pathway rhoo01310
Organism: Rhodococcus sp. DN22 (Prokaryotes > Bacteria > Actinomycetota > Rhodococcus)
Genes are placed on KEGG's reference pathway by orthology. The organism may not use every step.
Only part of this genome's gene assignments is listed here.
Class: Pathway map

[Reactions]
  Nitrite => Ammonia. Ammonia + 3 NAD+ + 2 H2O <=> Nitrite + 3 NADH + 3 H+ (R00787, EC 1.7.1.15). Catalysed by nitrite reductase (NADH) large subunit: nirB (RA302_10930); nitrite reductase (NADH) small subunit: nirD (RA302_10935).
